One subsystem of 370_genome (pavan-kumar-s/community_modelling), a genome-scale metabolic model of an organism or community that the file does not name: 8 reactions and 3 genes.

reaction | equation | compartment | EC | gene rule | PMID
L-Aspartate:2-oxoglutarate aminotransferase | 2-Oxoglutarate + L-Aspartate <-> L-Glutamate + Oxaloacetate | cytosol | 2.6.1.1 | NODE_2_529718_528534 or NODE_3_447652_446558 | -
L-Phenylalanine:2-oxoglutarate aminotransferase | 2-Oxoglutarate + L-Phenylalanine <-> L-Glutamate + Phenylpyruvate | cytosol | 2.6.1.1, 2.6.1.57, 2.6.1.27 | NODE_2_529718_528534 or NODE_3_447652_446558 | -
L-Tyrosine:2-oxoglutarate aminotransferase | 2-Oxoglutarate + L-Tyrosine <-> L-Glutamate + p-hydroxyphenylpyruvate | cytosol | 2.6.1.1 | NODE_2_529718_528534 or NODE_3_447652_446558 | -
L-Cysteine:2-oxoglutarate aminotransferase | 2-Oxoglutarate + L-Cysteine <-> L-Glutamate + Mercaptopyruvate | cytosol | 2.6.1.1 | NODE_2_529718_528534 or NODE_3_447652_446558 | -
L-Cysteate:2-oxoglutarate aminotransferase | 2-Oxoglutarate + L-Cysteate <-> L-Glutamate + 3-Sulfopyruvate | cytosol | 2.6.1.1 | NODE_2_529718_528534 or NODE_3_447652_446558 | -
3-Sulfino-L-alanine:2-oxoglutarate aminotransferase | 2-Oxoglutarate + 3-Sulfinoalanine <-> L-Glutamate + 3-Sulfinopyruvate | cytosol | 2.6.1.1 | NODE_2_529718_528534 or NODE_3_447652_446558 | -
L-erythro-4-Hydroxyglutamate:2-oxoglutarate aminotransferase | 2-Oxoglutarate + (2S,4R)-2-amino-4-hydroxypentanedioate <-> L-Glutamate + (2R)-2-hydroxy-4-oxopentanedioate | cytosol | 2.6.1.1 | NODE_2_529718_528534 or NODE_3_447652_446558 | -
L-Aspartate ammonia-lyase | L-Aspartate -> NH3 + Fumarate | cytosol | 4.3.1.1 | NODE_3_112175_113539 | -

Subsystem: L-glutamate degradation II